Model Exported from COBRA Toolbox (qLSLab/integrate): Methionine Metabolism
Organism: an organism or community that the file does not name
5 reactions and 12 genes.
The model file names no subsystems; reactions are grouped by the subsystem or pathway that their identifiers have in BiGG, VMH, KEGG or MetaCyc, so a group may be only a fragment of its pathway.

1. MTR, EC 2.1.1.13
   5methylTHFc + homocysteinec => Hc + methioninec + THFc  (cytoplasm)
   Genes: HGNC:7468

2. MAT, EC 2.5.1.6
   ATPc + H2Oc + methioninec => Ppic + Pic + SAMc  (cytoplasm)
   Genes: HGNC:6903 or (HGNC:6905 and HGNC:6904)

3. AHCY, EC 3.3.1.1
   H2Oc + SAHc => homocysteinec + adenosinec  (cytoplasm)
   Genes: HGNC:642 or HGNC:7103 or HGNC:638 or HGNC:634 or HGNC:637 or HGNC:633

4. CBS, EC 4.2.1.22
   serinec + homocysteinec => H2Oc + cystathioninec  (cytoplasm)
   Genes: HGNC:1550 Closed in the default model.

5. CTH, EC 4.4.1.1
   H2Oc + cystathioninec => NH3c + cysteinec + 2oxobutyratec  (cytoplasm)
   Genes: HGNC:2501